# De Novo Triacylglycerol Biosynthesis TG(20:4(5Z,8Z,11Z,14Z)/22:0/22:5(7Z,10Z,13Z,16Z,19Z)) (SMP0076825, PW077841)

Organism: Bos taurus
Category: Metabolic

## Summary
A triglyceride (TG, triacylglycerol, TAG, or triacylglyceride) is an ester derived from glycerol and three fatty acids. Triglycerides are the main constituents of body fat in humans and other animals, as well as vegetable fat. They are also present in the blood to enable the bidirectional transference of adipose fat and blood glucose from the liver, and are a major component of human skin oils (Wikipedia). De novo biosynthesis of triglycerides is also known as the phosphatidic acid pathway, and it is mainly associated with the liver and adipose tissue. All membrane-localized enzymes are coloured dark green in the image. First, dihydroxyacetone phosphate (or glycerone phosphate) from glycolysis is used by the cytosolic enzyme glycerol-3-phosphate dehydrogenase [NAD(+)] to synthesize sn-glycerol 3-phosphate. Second, the mitochondrial outer membrane enzyme glycerol-3-phosphate acyltransferase esterifies an acyl-group to the sn-1 position of sn-glycerol 3-phosphate to form 1-acyl-sn-glycerol 3-phosphate (lysophosphatidic acid or LPA). The next three steps are localized to the endoplasmic reticulum membrane. The enzyme 1-acyl-sn-glycerol-3-phosphate acyltransferase converts LPA into phosphatidic acid (1,2-diacyl-sn-glycerol 3-phosphate) by esterifying an acyl-group to the sn-2 position of the glycerol backbone. Next, magnesium-dependent phosphatidate phosphatase catalyzes the conversion of phosphatidic acid into diacylglycerol. Last, the enzyme diacylglycerol O-acyltransferase synthesizes triacylglycerol from diacylglycerol and a fatty acyl-CoA.

## Proteins
Glycerol-3-phosphate dehydrogenase [NAD(+)], cytoplasmic (GPD1, Q5EA88); Dihydroxyacetone phosphate acyltransferase (GNPAT, A4IF87); Lipin 1 (LPIN1, E1BPE8); Diacylglycerol O-acyltransferase 1 (DGAT1, Q8MK44); 1-acyl-sn-glycerol-3-phosphate acyltransferase alpha (AGPAT1, Q95JH2)

## Metabolites
Arachidonyl-CoA; Clupanodonoyl-CoA; Coenzyme A; DG(20:4(5Z,8Z,11Z,14Z)/22:0/0:0); Dihydroxyacetone phosphate; Docosanoyl-CoA; Glycerol 3-phosphate; Hydrogen Ion; LPA(20:4(5Z,8Z,11Z,14Z)/0:0); NAD; NADH; PA(20:4(5Z,8Z,11Z,14Z)/22:0); Phosphate; TG(20:4(5Z,8Z,11Z,14Z)/22:0/22:5(7Z,10Z,13Z,16Z,19Z)); Water

## Reactions
1. NADH + Dihydroxyacetone phosphate + Hydrogen Ion => NAD + Glycerol 3-phosphate; catalysed by Glycerol-3-phosphate dehydrogenase [NAD(+)], cytoplasmic (GPD1)
2. Arachidonyl-CoA + Glycerol 3-phosphate => Coenzyme A + LPA(20:4(5Z,8Z,11Z,14Z)/0:0); catalysed by Dihydroxyacetone phosphate acyltransferase (GNPAT)
3. Transport: LPA(20:4(5Z,8Z,11Z,14Z)/0:0) [Mitochondrial Outer Membrane] => LPA(20:4(5Z,8Z,11Z,14Z)/0:0) [Endoplasmic Reticulum Membrane]
4. LPA(20:4(5Z,8Z,11Z,14Z)/0:0) + Docosanoyl-CoA => Coenzyme A + PA(20:4(5Z,8Z,11Z,14Z)/22:0); catalysed by 1-acyl-sn-glycerol-3-phosphate acyltransferase alpha (AGPAT1)
5. PA(20:4(5Z,8Z,11Z,14Z)/22:0) + Water => DG(20:4(5Z,8Z,11Z,14Z)/22:0/0:0) + Phosphate; catalysed by Lipin 1 (LPIN1)
6. Clupanodonoyl-CoA + DG(20:4(5Z,8Z,11Z,14Z)/22:0/0:0) => Coenzyme A + TG(20:4(5Z,8Z,11Z,14Z)/22:0/22:5(7Z,10Z,13Z,16Z,19Z)); catalysed by Diacylglycerol O-acyltransferase 1 (DGAT1)

## Linked pathways
Glycolysis via Dihydroxyacetone phosphate